One subsystem of 203.100 (emmamglass/PATHGENN), a genome-scale metabolic model of Campylobacter rectus: 8 reactions and 18 genes.
The model file names no subsystems; reactions are grouped by the subsystem or pathway that their identifiers have in BiGG, VMH, KEGG or MetaCyc, so a group may be only a fragment of its pathway.
The model names genes by KEGG entries, such as txy:Thexy_0250. These are probably homologs, not this organism's own genes.

reaction | equation | compartment | EC | gene rule | PMID
Hydrogen selenide:NADP+ oxidoreductase | Selenite + 3 NADPH + 4 H+ ⇌ 3 H2O + 3 NADP + Selenide | cytosol | 1.8.1.-, 1.8.1.9 | txy:Thexy_0250 or crx:CRECT_2140 or crx:CRECT_1285 or tsm:ASU32_13775 or bge:BC1002_4916 | -
Selenide,Water Dikinase | ATP + Selenide + H2O ⇌ Phosphate + AMP + Selenophosphate + H+ | cytosol | 2.7.9.3 | crx:CRECT_0336 | -
Selenocysteine synthase | L-Seryl-tRNA(Sec) + Selenophosphate ⇌ L-Selenocysteinyl-tRNA(Sec) + Phosphate + 2 H+ | cytosol | 2.9.1.1 | crx:CRECT_0281 | -
methaneselenol:NADP+ oxidoreductase | Methylselenic acid + 2 NADPH + 3 H+ ⇌ Methaneselenol + 2 H2O + 2 NADP | cytosol | 1.8.1.9 | txy:Thexy_0250 or crx:CRECT_2140 or crx:CRECT_1285 or tsm:ASU32_13775 or bge:BC1002_4916 | -
Selenomethionine methanethiol-lyase (deaminating) | Selenomethionine + H2O ⇌ Methaneselenol + NH3 + 2-Oxobutyrate | cytosol | 4.4.1.1, 4.4.1.11 | cbi:CLJ_B0032 | -
ATP:selenate adenylyltransferase | Selenate + ATP ⇌ Adenylylselenate + PPi | cytosol | 2.7.7.4 | ccoi:YSU_00810 or bra:BRADO1063 or ksc:CD178_02331 or pmob:HG718_01310 or crx:CRECT_0648 or cac:CA_C0110 or taz:TREAZ_1731 or boi:BLM15_06860 | -
Selenocystathionine L-homocysteine-lyase (deaminating) | Selenocystathionine + H2O ⇌ NH3 + Pyruvate + Selenohomocysteine | cytosol | 4.4.1.8 | crx:CRECT_2363 | -
5-methyltetrahydropteroyltri-L-glutamate:L-selenohomocysteine Se-methyltransferase | 5-Methyltetrahydropteroyltri-L-glutamate + Selenohomocysteine ⇌ Tetrahydropteroyltri-L-glutamate + Selenomethionine | cytosol | 2.1.1.13, 2.1.1.14 | daa:AKL17_2636 | -

Subsystem: Selenocompound metabolism